# Biosynthesis of amino acids - Algibacter luteus
KEGG pathway alut01230
Organism: Algibacter luteus (Prokaryotes > Bacteria > Bacteroidota > Algibacter)
Derived from the reference map by orthology, which does not show that the pathway is active here.
Only part of this genome's gene assignments is listed here.
Class: Pathway map

This map presents a modular architecture of the biosynthesis pathways of twenty amino acids, which may be viewed as consisting of the core part and its extensions. The core part is the KEGG module for conversion of three-carbon compounds from glyceraldehyde-3P to pyruvate, together with the pathways around serine and glycine. This KEGG module is the most conserved one in the KEGG MODULE database and is found in almost all the completely sequenced genomes. The extensions are the pathways containing the reaction modules RM001, RM033, RM032, and RM002 for biosynthesis of branched-chain amino acids (left) and basic amino acids (bottom), and the pathways for biosynthesis of histidine and aromatic amino acids (top right). It is interesting to note that the so-called essential amino acids that cannot be synthesized in human and other organisms generally appear in these extensions. Furthermore, the bottom extension of basic amino acids appears to be most divergent containing multiple pathways for lysine biosynthesis and multiple gene sets for arginine biosynthesis.

Valine/isoleucine biosynthesis, pyruvate => valine / 2-oxobutanoate => isoleucine (module M00019, complete in this genome):
Step 1: Pyruvate => (S)-2-Acetolactate. (S)-2-Acetolactate + CO2 <=> 2 Pyruvate (R00226, EC 2.2.1.6). Catalysed by acetolactate synthase I/II/III large subunit: ilvB (O5O44_15900); acetolactate synthase I/III small subunit: ilvN (O5O44_15895).
Step 2: (S)-2-Acetolactate <=> 3-Hydroxy-3-methyl-2-oxobutanoic acid (R05071, EC 1.1.1.86). Catalysed by ketol-acid reductoisomerase: ilvC (O5O44_15890).
Step 3: 3-Hydroxy-3-methyl-2-oxobutanoic acid => (R)-2,3-Dihydroxy-3-methylbutanoate. (R)-2,3-Dihydroxy-3-methylbutanoate + NADP+ <=> 3-Hydroxy-3-methyl-2-oxobutanoic acid + NADPH + H+ (R04440, EC 1.1.1.86). Catalysed by ketol-acid reductoisomerase: ilvC.
Alternative to steps 2-3: (S)-2-Acetolactate => (R)-2,3-Dihydroxy-3-methylbutanoate. (R)-2,3-Dihydroxy-3-methylbutanoate + NADP+ <=> (S)-2-Acetolactate + NADPH + H+ (R04439, EC 1.1.1.86). Catalysed by ketol-acid reductoisomerase: ilvC.
Step 4: (R)-2,3-Dihydroxy-3-methylbutanoate => 3-Methyl-2-oxobutanoic acid. (R)-2,3-Dihydroxy-3-methylbutanoate <=> 3-Methyl-2-oxobutanoic acid + H2O (R04441, EC 4.2.1.9). Catalysed by dihydroxy-acid dehydratase: ilvD (O5O44_15905).
Step 5: 3-Methyl-2-oxobutanoic acid <=> L-Valine. L-Valine + 2-Oxoglutarate <=> 3-Methyl-2-oxobutanoic acid + L-Glutamate (R01214, EC 2.6.1.42). Catalysed by branched-chain amino acid aminotransferase: O5O44_06375, O5O44_07565.
Step 6: New starting compound: 2-Oxobutanoate => (S)-2-Aceto-2-hydroxybutanoate. Pyruvate + 2-Oxobutanoate <=> (S)-2-Aceto-2-hydroxybutanoate + CO2 (R08648, EC 2.2.1.6). Catalysed by acetolactate synthase I/II/III large subunit: ilvB; acetolactate synthase I/III small subunit: ilvN.
Step 7: (S)-2-Aceto-2-hydroxybutanoate <=> (R)-3-Hydroxy-3-methyl-2-oxopentanoate (R05069, EC 1.1.1.86). Catalysed by ketol-acid reductoisomerase: ilvC.
Step 8: (R)-3-Hydroxy-3-methyl-2-oxopentanoate => (R)-2,3-Dihydroxy-3-methylpentanoate. (R)-2,3-Dihydroxy-3-methylpentanoate + NADP+ <=> (R)-3-Hydroxy-3-methyl-2-oxopentanoate + NADPH + H+ (R05068, EC 1.1.1.86). Catalysed by ketol-acid reductoisomerase: ilvC.
Step 9: (R)-2,3-Dihydroxy-3-methylpentanoate => (S)-3-Methyl-2-oxopentanoic acid. (R)-2,3-Dihydroxy-3-methylpentanoate <=> (S)-3-Methyl-2-oxopentanoic acid + H2O (R05070, EC 4.2.1.9). Catalysed by dihydroxy-acid dehydratase: ilvD.
Step 10: (S)-3-Methyl-2-oxopentanoic acid <=> L-Isoleucine. L-Isoleucine + 2-Oxoglutarate <=> (S)-3-Methyl-2-oxopentanoic acid + L-Glutamate (R02199, EC 2.6.1.42). Catalysed by branched-chain amino acid aminotransferase: O5O44_06375, O5O44_07565.

Lysine biosynthesis, DAP aminotransferase pathway, aspartate => lysine (module M00527, complete in this genome):
Step 1: L-Aspartate => 4-Phospho-L-aspartate. ATP + L-Aspartate <=> ADP + 4-Phospho-L-aspartate (R00480, EC 2.7.2.4). Catalysed by aspartate kinase: O5O44_00585, O5O44_02705; bifunctional aspartokinase / homoserine dehydrogenase 1: thrA (O5O44_09140), thrA (O5O44_15735).
Step 2: 4-Phospho-L-aspartate => L-Aspartate 4-semialdehyde. L-Aspartate 4-semialdehyde + Orthophosphate + NADP+ <=> 4-Phospho-L-aspartate + NADPH + H+ (R02291, EC 1.2.1.11). Catalysed by aspartate-semialdehyde dehydrogenase: O5O44_01120.
Step 3: L-Aspartate 4-semialdehyde => (2S,4S)-4-Hydroxy-2,3,4,5-tetrahydrodipicolinate. L-Aspartate 4-semialdehyde + Pyruvate <=> (2S,4S)-4-Hydroxy-2,3,4,5-tetrahydrodipicolinate + H2O (R10147, EC 4.3.3.7). Catalysed by 4-hydroxy-tetrahydrodipicolinate synthase: dapA (O5O44_07790).
Step 4: (2S,4S)-4-Hydroxy-2,3,4,5-tetrahydrodipicolinate => 2,3,4,5-Tetrahydrodipicolinate. 2,3,4,5-Tetrahydrodipicolinate + NAD+ + H2O <=> (2S,4S)-4-Hydroxy-2,3,4,5-tetrahydrodipicolinate + NADH + H+ (R04198, EC 1.17.1.8). Catalysed by 4-hydroxy-tetrahydrodipicolinate reductase: dapB (O5O44_04620). Alternatively: 2,3,4,5-Tetrahydrodipicolinate + NADP+ + H2O <=> (2S,4S)-4-Hydroxy-2,3,4,5-tetrahydrodipicolinate + NADPH + H+ (R04199, EC 1.17.1.8). Catalysed by 4-hydroxy-tetrahydrodipicolinate reductase: dapB.
Step 5: 2,3,4,5-Tetrahydrodipicolinate => LL-2,6-Diaminoheptanedioate. LL-2,6-Diaminoheptanedioate + 2-Oxoglutarate <=> 2,3,4,5-Tetrahydrodipicolinate + L-Glutamate + H2O (R07613, EC 2.6.1.83). Catalysed by LL-diaminopimelate aminotransferase: O5O44_15615.
Step 6: LL-2,6-Diaminoheptanedioate <=> meso-2,6-Diaminoheptanedioate (R02735, EC 5.1.1.7). Catalysed by diaminopimelate epimerase: dapF (O5O44_07690).
Step 7: meso-2,6-Diaminoheptanedioate => L-Lysine. meso-2,6-Diaminoheptanedioate <=> L-Lysine + CO2 (R00451, EC 4.1.1.20). Catalysed by diaminopimelate decarboxylase: lysA (O5O44_06505).

Histidine biosynthesis, PRPP => histidine (module M00026, complete in this genome):
Step 1: 5-Phospho-alpha-D-ribose 1-diphosphate => 1-(5-Phospho-D-ribosyl)-ATP. 1-(5-Phospho-D-ribosyl)-ATP + Diphosphate <=> ATP + 5-Phospho-alpha-D-ribose 1-diphosphate (R01071, EC 2.4.2.17). Catalysed by ATP phosphoribosyltransferase: hisG (O5O44_09485).
Step 2: 1-(5-Phospho-D-ribosyl)-ATP => Phosphoribosyl-AMP. 1-(5-Phospho-D-ribosyl)-ATP + H2O <=> Phosphoribosyl-AMP + Diphosphate (R04035, EC 3.6.1.31). Catalysed by phosphoribosyl-AMP cyclohydrolase / phosphoribosyl-ATP pyrophosphohydrolase: hisIE (O5O44_09450).
Step 3: Phosphoribosyl-AMP => 5-(5-Phospho-D-ribosylaminoformimino)-1-(5-phosphoribosyl)-imidazole-4-carboxamide. Phosphoribosyl-AMP + H2O <=> 5-(5-Phospho-D-ribosylaminoformimino)-1-(5-phosphoribosyl)-imidazole-4-carboxamide (R04037, EC 3.5.4.19). Catalysed by phosphoribosyl-AMP cyclohydrolase / phosphoribosyl-ATP pyrophosphohydrolase: hisIE.
Step 4: 5-(5-Phospho-D-ribosylaminoformimino)-1-(5-phosphoribosyl)-imidazole-4-carboxamide <=> N-(5'-Phospho-D-1'-ribulosylformimino)-5-amino-1-(5''-phospho-D-ribosyl)-4-imidazolecarboxamide (R04640, EC 5.3.1.16). Catalysed by phosphoribosylformimino-5-aminoimidazole carboxamide ribotide isomerase: hisA (O5O44_09460).
Step 5: N-(5'-Phospho-D-1'-ribulosylformimino)-5-amino-1-(5''-phospho-D-ribosyl)-4-imidazolecarboxamide => D-erythro-1-(Imidazol-4-yl)glycerol 3-phosphate. N-(5'-Phospho-D-1'-ribulosylformimino)-5-amino-1-(5''-phospho-D-ribosyl)-4-imidazolecarboxamide + L-Glutamine <=> D-erythro-1-(Imidazol-4-yl)glycerol 3-phosphate + 1-(5'-Phosphoribosyl)-5-amino-4-imidazolecarboxamide + L-Glutamate (R04558, EC 4.3.2.10). Catalysed by imidazole glycerol-phosphate synthase subunit HisF: hisF (O5O44_09455); imidazole glycerol-phosphate synthase subunit HisH: hisH (O5O44_09465).
Step 6: D-erythro-1-(Imidazol-4-yl)glycerol 3-phosphate => 3-(Imidazol-4-yl)-2-oxopropyl phosphate. D-erythro-1-(Imidazol-4-yl)glycerol 3-phosphate <=> 3-(Imidazol-4-yl)-2-oxopropyl phosphate + H2O (R03457, EC 4.2.1.19). Catalysed by imidazoleglycerol-phosphate dehydratase / histidinol-phosphatase: hisB (O5O44_09470).
Step 7: 3-(Imidazol-4-yl)-2-oxopropyl phosphate => L-Histidinol phosphate. L-Histidinol phosphate + 2-Oxoglutarate <=> 3-(Imidazol-4-yl)-2-oxopropyl phosphate + L-Glutamate (R03243, EC 2.6.1.9). Catalysed by histidinol-phosphate aminotransferase: hisC (O5O44_09475).
Step 8: L-Histidinol phosphate => L-Histidinol. L-Histidinol phosphate + H2O <=> L-Histidinol + Orthophosphate (R03013, EC 3.1.3.15). Catalysed by imidazoleglycerol-phosphate dehydratase / histidinol-phosphatase: hisB.
Step 9: L-Histidinol => L-Histidinal. L-Histidinol + NAD+ <=> L-Histidinal + NADH + H+ (R03012, EC 1.1.1.23). Catalysed by histidinol dehydrogenase: hisD (O5O44_09480).
Step 10: L-Histidinal => L-Histidine. L-Histidinal + H2O + NAD+ <=> L-Histidine + NADH + H+ (R01163, EC 1.1.1.23). Catalysed by histidinol dehydrogenase: hisD.

Glycolysis, core module involving three-carbon compounds (module M00002, complete in this genome):
Step 1: Glycerone phosphate <=> D-Glyceraldehyde 3-phosphate. D-Glyceraldehyde 3-phosphate <=> Glycerone phosphate (R01015, EC 5.3.1.1). Catalysed by triosephosphate isomerase (TIM): tpiA (O5O44_06150).
Step 2: D-Glyceraldehyde 3-phosphate <=> 3-Phospho-D-glyceroyl phosphate. D-Glyceraldehyde 3-phosphate + Orthophosphate + NAD+ <=> 3-Phospho-D-glyceroyl phosphate + NADH + H+ (R01061, EC 1.2.1.12, 1.2.1.59). Catalysed by glyceraldehyde 3-phosphate dehydrogenase (phosphorylating): O5O44_07680, gap (O5O44_08680), gap (O5O44_13120); glyceraldehyde-3-phosphate dehydrogenase (NAD(P)+) (phosphorylating): O5O44_14615. Alternatively: D-Glyceraldehyde 3-phosphate + Orthophosphate + NADP+ <=> 3-Phospho-D-glyceroyl phosphate + NADPH + H+ (R01063, EC 1.2.1.59). Catalysed by glyceraldehyde-3-phosphate dehydrogenase (NAD(P)+) (phosphorylating): O5O44_14615.
Step 3: 3-Phospho-D-glyceroyl phosphate <=> 3-Phospho-D-glycerate. ATP + 3-Phospho-D-glycerate <=> ADP + 3-Phospho-D-glyceroyl phosphate (R01512, EC 2.7.2.3). Catalysed by phosphoglycerate kinase: O5O44_01590.
Step 4: 3-Phospho-D-glycerate <=> 2-Phospho-D-glycerate. 2-Phospho-D-glycerate <=> 3-Phospho-D-glycerate (R01518, EC 5.4.2.12). Catalysed by 2,3-bisphosphoglycerate-independent phosphoglycerate mutase: gpmI (O5O44_13275).
Step 5: 2-Phospho-D-glycerate <=> Phosphoenolpyruvate. 2-Phospho-D-glycerate <=> Phosphoenolpyruvate + H2O (R00658, EC 4.2.1.11). Catalysed by enolase 1/2/3: eno (O5O44_04260).
Step 6: Phosphoenolpyruvate => Pyruvate. ATP + Pyruvate <=> ADP + Phosphoenolpyruvate (R00200, EC 2.7.1.40). Catalysed by pyruvate kinase: pyk (O5O44_00885).

Tryptophan biosynthesis, chorismate => tryptophan (module M00023, complete in this genome):
Step 1: Chorismate => Anthranilate. Chorismate + Ammonia <=> Anthranilate + Pyruvate + H2O (R00985, EC 4.1.3.27). Catalysed by anthranilate synthase component I: O5O44_12885; anthranilate synthase component II: O5O44_12890. Alternatively: Chorismate + L-Glutamine <=> Anthranilate + Pyruvate + L-Glutamate (R00986, EC 4.1.3.27). Catalysed by anthranilate synthase component I: O5O44_12885; anthranilate synthase component II: O5O44_12890.
Step 2: Anthranilate => N-(5-Phospho-D-ribosyl)anthranilate. N-(5-Phospho-D-ribosyl)anthranilate + Diphosphate <=> Anthranilate + 5-Phospho-alpha-D-ribose 1-diphosphate (R01073, EC 2.4.2.18). Catalysed by anthranilate phosphoribosyltransferase: trpD (O5O44_12895).
Step 3: N-(5-Phospho-D-ribosyl)anthranilate <=> 1-(2-Carboxyphenylamino)-1-deoxy-D-ribulose 5-phosphate (R03509, EC 5.3.1.24). Catalysed by phosphoribosylanthranilate isomerase: O5O44_12905.
Step 4: 1-(2-Carboxyphenylamino)-1-deoxy-D-ribulose 5-phosphate => Indoleglycerol phosphate. 1-(2-Carboxyphenylamino)-1-deoxy-D-ribulose 5-phosphate <=> Indoleglycerol phosphate + CO2 + H2O (R03508, EC 4.1.1.48). Catalysed by indole-3-glycerol phosphate synthase: trpC (O5O44_12900).
Step 5: Indoleglycerol phosphate => L-Tryptophan. L-Serine + Indoleglycerol phosphate <=> L-Tryptophan + D-Glyceraldehyde 3-phosphate + H2O (R02722, EC 4.2.1.20). Catalysed by tryptophan synthase alpha chain: trpA (O5O44_12915); tryptophan synthase beta chain: trpB (O5O44_12910).

Threonine biosynthesis, aspartate => homoserine => threonine (module M00018, complete in this genome):
Step 1: L-Aspartate => 4-Phospho-L-aspartate. Reaction R00480 (O5O44_00585, O5O44_02705, thrA), as in step 1 of module M00527.
Step 2: 4-Phospho-L-aspartate => L-Aspartate 4-semialdehyde. Reaction R02291 (O5O44_01120), as in step 2 of module M00527.
Step 3: L-Aspartate 4-semialdehyde => L-Homoserine. L-Homoserine + NAD+ <=> L-Aspartate 4-semialdehyde + NADH + H+ (R01773, EC 1.1.1.3). Catalysed by bifunctional aspartokinase / homoserine dehydrogenase 1: thrA. Alternatively: L-Homoserine + NADP+ <=> L-Aspartate 4-semialdehyde + NADPH + H+ (R01775, EC 1.1.1.3). Catalysed by bifunctional aspartokinase / homoserine dehydrogenase 1: thrA.
Step 4: L-Homoserine => O-Phospho-L-homoserine. ATP + L-Homoserine <=> ADP + O-Phospho-L-homoserine (R01771, EC 2.7.1.39). Catalysed by homoserine kinase: O5O44_09135.
Step 5: O-Phospho-L-homoserine => L-Threonine. O-Phospho-L-homoserine + H2O <=> L-Threonine + Orthophosphate (R01466, EC 4.2.3.1). Catalysed by threonine synthase: thrC (O5O44_09130).

Pentose phosphate pathway, non-oxidative phase, fructose-6P => ribose-5P (module M00007, complete in this genome):
Step 1: D-Fructose 6-phosphate + D-Glyceraldehyde 3-phosphate <=> D-Erythrose 4-phosphate + D-Xylulose 5-phosphate (R01067, EC 2.2.1.1). Catalysed by transketolase: O5O44_03485.
Step 2: D-Erythrose 4-phosphate + D-Fructose 6-phosphate <=> Sedoheptulose 7-phosphate + D-Glyceraldehyde 3-phosphate. Sedoheptulose 7-phosphate + D-Glyceraldehyde 3-phosphate <=> D-Erythrose 4-phosphate + D-Fructose 6-phosphate (R08575, EC 2.2.1.2). Catalysed by transaldolase: fsa (O5O44_03490).
Step 3: Sedoheptulose 7-phosphate + D-Glyceraldehyde 3-phosphate <=> D-Ribose 5-phosphate + D-Xylulose 5-phosphate (R01641, EC 2.2.1.1). Catalysed by transketolase: O5O44_03485.
Step 4: D-Xylulose 5-phosphate <=> D-Ribulose 5-phosphate. D-Ribulose 5-phosphate <=> D-Xylulose 5-phosphate (R01529, EC 5.1.3.1). Catalysed by ribulose-phosphate 3-epimerase: rpe (O5O44_13505).
Step 5: D-Ribulose 5-phosphate <=> D-Ribose 5-phosphate. D-Ribose 5-phosphate <=> D-Ribulose 5-phosphate (R01056, EC 5.3.1.6). Catalysed by ribose 5-phosphate isomerase B: rpiB (O5O44_01390).

Isoleucine biosynthesis, pyruvate => 2-oxobutanoate (module M00535, complete in this genome):
Step 1: Pyruvate => (R)-2-Methylmalate. Acetyl-CoA + Pyruvate + H2O <=> (R)-2-Methylmalate + CoA (R07399, EC 2.3.3.21). Catalysed by (R)-citramalate synthase: O5O44_09380.
Step 2: (R)-2-Methylmalate => 2-Methylmaleate. (R)-2-Methylmalate <=> 2-Methylmaleate + H2O (R03896, EC 4.2.1.35). Catalysed by 3-isopropylmalate/(R)-2-methylmalate dehydratase large subunit: leuC (O5O44_09390); 3-isopropylmalate/(R)-2-methylmalate dehydratase small subunit: leuD (O5O44_09385).
Step 3: 2-Methylmaleate => D-erythro-3-Methylmalate. 2-Methylmaleate + H2O <=> D-erythro-3-Methylmalate (R03898, EC 4.2.1.35). Catalysed by 3-isopropylmalate/(R)-2-methylmalate dehydratase large subunit: leuC; 3-isopropylmalate/(R)-2-methylmalate dehydratase small subunit: leuD.
Step 4: D-erythro-3-Methylmalate => 2-Oxobutanoate. 2-Oxobutanoate + CO2 + NADH + H+ <=> D-erythro-3-Methylmalate + NAD+ (R00994, EC 1.1.1.85). Catalysed by 3-isopropylmalate dehydrogenase: leuB (O5O44_09375), leuB (O5O44_15755).

Citrate cycle, first carbon oxidation, oxaloacetate => 2-oxoglutarate (module M00010, complete in this genome):
Step 1: Oxaloacetate + Acetyl-CoA => Citrate. Citrate + CoA <=> Acetyl-CoA + H2O + Oxaloacetate (R00351, EC 2.3.3.1). Catalysed by citrate synthase: O5O44_04265.
Step 2: Citrate => Isocitrate. Citrate <=> cis-Aconitate + H2O (R01325, EC 4.2.1.3). Catalysed by aconitate hydratase: O5O44_07105; aconitate hydratase 2 / 2-methylisocitrate dehydratase: O5O44_07100. Then: Isocitrate <=> cis-Aconitate + H2O (R01900, EC 4.2.1.3). Catalysed by aconitate hydratase: O5O44_07105; aconitate hydratase 2 / 2-methylisocitrate dehydratase: O5O44_07100. Alternatively: Citrate <=> Isocitrate (R01324, EC 4.2.1.3). Catalysed by aconitate hydratase: O5O44_07105; aconitate hydratase 2 / 2-methylisocitrate dehydratase: O5O44_07100.
Step 3: Isocitrate => 2-Oxoglutarate. Isocitrate + NADP+ <=> Oxalosuccinate + NADPH + H+ (R01899, EC 1.1.1.42). Catalysed by isocitrate dehydrogenase: O5O44_06865. Then: Oxalosuccinate <=> 2-Oxoglutarate + CO2 (R00268, EC 1.1.1.42). Catalysed by isocitrate dehydrogenase: O5O44_06865. Alternatively: Isocitrate + NADP+ <=> 2-Oxoglutarate + CO2 + NADPH + H+ (R00267, EC 1.1.1.42). Catalysed by isocitrate dehydrogenase: O5O44_06865.

Proline biosynthesis, glutamate => proline (module M00015, complete in this genome):
Step 1: L-Glutamate => L-Glutamyl 5-phosphate. ATP + L-Glutamate <=> ADP + L-Glutamyl 5-phosphate (R00239, EC 2.7.2.11). Catalysed by glutamate 5-kinase: proB (O5O44_15790).
Step 2: L-Glutamyl 5-phosphate => L-Glutamate 5-semialdehyde. L-Glutamate 5-semialdehyde + Orthophosphate + NADP+ <=> L-Glutamyl 5-phosphate + NADPH + H+ (R03313, EC 1.2.1.41). Catalysed by glutamate-5-semialdehyde dehydrogenase: O5O44_15795.
Step 3: L-Glutamate 5-semialdehyde => (S)-1-Pyrroline-5-carboxylate. L-Glutamate 5-semialdehyde <=> (S)-1-Pyrroline-5-carboxylate + H2O (R03314). Non-enzymatic.
Step 4: (S)-1-Pyrroline-5-carboxylate => L-Proline. L-Proline + NADP+ <=> (S)-1-Pyrroline-5-carboxylate + NADPH + H+ (R01251, EC 1.5.1.2). Catalysed by pyrroline-5-carboxylate reductase: proC (O5O44_15805).

Lysine biosynthesis, succinyl-DAP pathway, aspartate => lysine (module M00016, partly present):
Step 1: L-Aspartate => 4-Phospho-L-aspartate. Reaction R00480 (O5O44_00585, O5O44_02705, thrA), as in step 1 of module M00527.
Step 2: 4-Phospho-L-aspartate => L-Aspartate 4-semialdehyde. Reaction R02291 (O5O44_01120), as in step 2 of module M00527.
Step 3: L-Aspartate 4-semialdehyde => (2S,4S)-4-Hydroxy-2,3,4,5-tetrahydrodipicolinate. Reaction R10147 (dapA), as in step 3 of module M00527.
Step 4: (2S,4S)-4-Hydroxy-2,3,4,5-tetrahydrodipicolinate => 2,3,4,5-Tetrahydrodipicolinate. Reaction R04198 (dapB), as in step 4 of module M00527. Alternatively: Reaction R04199 (dapB), as in step 4 of module M00527.
Step 5: 2,3,4,5-Tetrahydrodipicolinate => N-Succinyl-2-L-amino-6-oxoheptanedioate. Succinyl-CoA + 2,3,4,5-Tetrahydrodipicolinate + H2O <=> CoA + N-Succinyl-2-L-amino-6-oxoheptanedioate (R04365, EC 2.3.1.117). Catalysed by 2,3,4,5-tetrahydropyridine-2,6-dicarboxylate N-succinyltransferase: O5O44_06615.
Step 6: N-Succinyl-2-L-amino-6-oxoheptanedioate => N-Succinyl-LL-2,6-diaminoheptanedioate. N-Succinyl-LL-2,6-diaminoheptanedioate + 2-Oxoglutarate <=> N-Succinyl-2-L-amino-6-oxoheptanedioate + L-Glutamate (R04475, EC 2.6.1.17). Catalysed by acetylornithine/N-succinyldiaminopimelate aminotransferase: O5O44_07145, O5O44_15800.
Step 7: N-Succinyl-LL-2,6-diaminoheptanedioate => LL-2,6-Diaminoheptanedioate. Reaction R02734.
Step 8: LL-2,6-Diaminoheptanedioate => meso-2,6-Diaminoheptanedioate. Reaction R02735 (dapF), as in step 6 of module M00527.
Step 9: meso-2,6-Diaminoheptanedioate => L-Lysine. Reaction R00451 (lysA), as in step 7 of module M00527.

Methionine biosynthesis, aspartate => homoserine => methionine (module M00017, partly present):
Step 1: L-Aspartate => 4-Phospho-L-aspartate. Reaction R00480 (O5O44_00585, O5O44_02705, thrA), as in step 1 of module M00527.
Step 2: 4-Phospho-L-aspartate => L-Aspartate 4-semialdehyde. Reaction R02291 (O5O44_01120), as in step 2 of module M00527.
Step 3: L-Aspartate 4-semialdehyde => L-Homoserine. Reaction R01773 (thrA), as in step 3 of module M00018. Alternatively: Reaction R01775 (thrA), as in step 3 of module M00018.
Step 4: L-Homoserine => O-Succinyl-L-homoserine. Reaction R01777.
Step 5: O-Succinyl-L-homoserine => L-Cystathionine. Reaction R03260.
Step 6: From the product of step 3: L-Homoserine => O-Phospho-L-homoserine. Reaction R01771 (O5O44_09135), as in step 4 of module M00018.
Step 7: O-Phospho-L-homoserine => L-Cystathionine. Reaction R13363.
Step 8: L-Cystathionine => L-Homocysteine. L-Cystathionine + H2O <=> L-Homocysteine + Ammonia + Pyruvate (R01286, EC 4.4.1.13). Catalysed by cysteine-S-conjugate beta-lyase: O5O44_02280.
Step 9: L-Homocysteine => L-Methionine. 5-Methyltetrahydrofolate + L-Homocysteine <=> Tetrahydrofolate + L-Methionine (R00946, EC 2.1.1.13). Catalysed by 5-methyltetrahydrofolate--homocysteine methyltransferase: metH (O5O44_15665), O5O44_15670.

Arginine biosynthesis, glutamate => acetylcitrulline => arginine (module M00845, partly present):
Step 1: L-Glutamate => N-Acetyl-L-glutamate. Reaction R00259.
Step 2: N-Acetyl-L-glutamate => N-Acetyl-L-glutamate 5-phosphate. ATP + N-Acetyl-L-glutamate <=> ADP + N-Acetyl-L-glutamate 5-phosphate (R02649, EC 2.7.2.8). Catalysed by acetylglutamate kinase: argB (O5O44_15780).
Step 3: N-Acetyl-L-glutamate 5-phosphate => N-Acetyl-L-glutamate 5-semialdehyde. N-Acetyl-L-glutamate 5-semialdehyde + Orthophosphate + NADP+ <=> N-Acetyl-L-glutamate 5-phosphate + NADPH + H+ (R03443, EC 1.2.1.38). Catalysed by N-acetyl-gamma-glutamyl-phosphate reductase: argC (O5O44_15810).
Step 4: N-Acetyl-L-glutamate 5-semialdehyde => N-Acetylornithine. N-Acetylornithine + 2-Oxoglutarate <=> N-Acetyl-L-glutamate 5-semialdehyde + L-Glutamate (R02283, EC 2.6.1.11). Catalysed by acetylornithine/N-succinyldiaminopimelate aminotransferase: O5O44_07145, O5O44_15800.
Step 5: N-Acetylornithine + Carbamoyl phosphate => N-Acetyl-L-citrulline. Reaction R07245.
Step 6: N-Acetyl-L-citrulline => L-Citrulline. N-Acetyl-L-citrulline + H2O <=> Acetate + L-Citrulline (R09107, EC 3.5.1.16). Catalysed by acetylornithine deacetylase: O5O44_15775.
Step 7: L-Citrulline + L-Aspartate => N-(L-Arginino)succinate. ATP + L-Citrulline + L-Aspartate <=> AMP + Diphosphate + N-(L-Arginino)succinate (R01954, EC 6.3.4.5). Catalysed by argininosuccinate synthase: O5O44_15815.
Step 8: N-(L-Arginino)succinate => L-Arginine + Fumarate. N-(L-Arginino)succinate <=> Fumarate + L-Arginine (R01086, EC 4.3.2.1). Catalysed by argininosuccinate lyase: argH (O5O44_15770).

Shikimate pathway, phosphoenolpyruvate + erythrose-4P => chorismate (module M00022, partly present):
Step 1: Phosphoenolpyruvate + D-Erythrose 4-phosphate => 2-Dehydro-3-deoxy-D-arabino-heptonate 7-phosphate. Reaction R01826.
Step 2: 2-Dehydro-3-deoxy-D-arabino-heptonate 7-phosphate => 3-Dehydroquinate. 2-Dehydro-3-deoxy-D-arabino-heptonate 7-phosphate <=> 3-Dehydroquinate + Orthophosphate (R03083, EC 4.2.3.4). Catalysed by 3-dehydroquinate synthase: aroB (O5O44_09585).
Step 3: 3-Dehydroquinate => 3-Dehydroshikimate. 3-Dehydroquinate <=> 3-Dehydroshikimate + H2O (R03084, EC 4.2.1.10). Catalysed by 3-dehydroquinate dehydratase II: aroQ (O5O44_11335).
Step 4: 3-Dehydroshikimate => Shikimate. Reaction R02413.
Step 5: Shikimate => Shikimate 3-phosphate. ATP + Shikimate <=> ADP + Shikimate 3-phosphate (R02412, EC 2.7.1.71). Catalysed by shikimate kinase: O5O44_06680.
Step 6: Shikimate 3-phosphate => 5-O-(1-Carboxyvinyl)-3-phosphoshikimate. Phosphoenolpyruvate + Shikimate 3-phosphate <=> Orthophosphate + 5-O-(1-Carboxyvinyl)-3-phosphoshikimate (R03460, EC 2.5.1.19). Catalysed by 3-phosphoshikimate 1-carboxyvinyltransferase: aroA (O5O44_15565).
Step 7: 5-O-(1-Carboxyvinyl)-3-phosphoshikimate => Chorismate. 5-O-(1-Carboxyvinyl)-3-phosphoshikimate <=> Chorismate + Orthophosphate (R01714, EC 4.2.3.5). Catalysed by chorismate synthase: aroC (O5O44_08830).

Phenylalanine biosynthesis, chorismate => phenylpyruvate => phenylalanine (module M00024, partly present):
Step 1: Chorismate <=> Prephenate (R01715, EC 5.4.99.5). Catalysed by chorismate mutase: O5O44_15605.
Step 2: Prephenate => Phenylpyruvate. Prephenate <=> Phenylpyruvate + H2O + CO2 (R01373, EC 4.2.1.51). Catalysed by prephenate dehydratase: O5O44_15620.
Step 3: Phenylpyruvate => L-Phenylalanine. L-Phenylalanine + 2-Oxoglutarate <=> Phenylpyruvate + L-Glutamate (R00694, EC 2.6.1.1, 2.6.1.9). Catalysed by aspartate aminotransferase: O5O44_13080, O5O44_13395; histidinol-phosphate aminotransferase: hisC.

Tyrosine biosynthesis, chorismate => HPP => tyrosine (module M00025, partly present):
Step 1: Chorismate => Prephenate. Reaction R01715 (O5O44_15605), as in step 1 of module M00024.
Step 2: Prephenate => 3-(4-Hydroxyphenyl)pyruvate. Prephenate + NAD+ <=> 3-(4-Hydroxyphenyl)pyruvate + CO2 + NADH + H+ (R01728, EC 1.3.1.12). Catalysed by prephenate dehydrogenase: O5O44_15610.
Step 3: 3-(4-Hydroxyphenyl)pyruvate => L-Tyrosine. L-Tyrosine + 2-Oxoglutarate <=> 3-(4-Hydroxyphenyl)pyruvate + L-Glutamate (R00734, EC 2.6.1.1, 2.6.1.9). Catalysed by aspartate aminotransferase: O5O44_13080, O5O44_13395; histidinol-phosphate aminotransferase: hisC.

Serine biosynthesis, glycerate-3P => serine (module M00020, partly present):
Step 1: 3-Phospho-D-glycerate <=> 3-Phosphonooxypyruvate. 3-Phospho-D-glycerate + NAD+ <=> 3-Phosphonooxypyruvate + NADH + H+ (R01513, EC 1.1.1.95). Catalysed by D-3-phosphoglycerate dehydrogenase / 2-oxoglutarate reductase: O5O44_00630, O5O44_06965.
Step 2: 3-Phosphonooxypyruvate <=> O-Phospho-L-serine. O-Phospho-L-serine + 2-Oxoglutarate <=> 3-Phosphonooxypyruvate + L-Glutamate (R04173, EC 2.6.1.52). Catalysed by phosphoserine aminotransferase: serC (O5O44_06970).
Step 3: O-Phospho-L-serine => L-Serine. Reaction R00582.

Formaldehyde assimilation, ribulose monophosphate pathway (module M00345, partly present):
Step 1: D-Ribulose 5-phosphate + Formaldehyde <=> D-arabino-Hex-3-ulose 6-phosphate. Reaction R05338.
Step 2: D-arabino-Hex-3-ulose 6-phosphate <=> D-Fructose 6-phosphate. Reaction R05339.
Step 3: D-Fructose 6-phosphate <=> D-Fructose 1,6-bisphosphate. ATP + D-Fructose 6-phosphate <=> ADP + D-Fructose 1,6-bisphosphate (R00756, EC 2.7.1.11). Catalysed by 6-phosphofructokinase 1: pfkA (O5O44_08675), O5O44_14635; ATP-dependent phosphofructokinase / diphosphate-dependent phosphofructokinase: O5O44_14055.
Step 4: D-Fructose 1,6-bisphosphate <=> D-Glyceraldehyde 3-phosphate. D-Fructose 1,6-bisphosphate <=> Glycerone phosphate + D-Glyceraldehyde 3-phosphate (R01068, EC 4.1.2.13). Catalysed by fructose-bisphosphate aldolase, class II: fbaA (O5O44_13430); fructose-bisphosphate aldolase, class I: O5O44_14620.

Further reactions:
L-Threonine => 2-Oxobutanoate. L-Threonine <=> 2-Oxobutanoate + Ammonia (R00996, EC 4.3.1.19). Catalysed by threonine dehydratase: ilvA (O5O44_15885).
L-Methionine => S-Adenosyl-L-methionine. Orthophosphate + Diphosphate + S-Adenosyl-L-methionine <=> ATP + L-Methionine + H2O (R00177, EC 2.5.1.6). Catalysed by S-adenosylmethionine synthetase: metK (O5O44_15910).
N-Acetylornithine => L-Ornithine. N-Acetylornithine + H2O <=> Acetate + L-Ornithine (R00669, EC 3.5.1.16). Catalysed by acetylornithine deacetylase: O5O44_15775.
L-Arogenate => L-Phenylalanine. L-Arogenate <=> L-Phenylalanine + H2O + CO2 (R00691, EC 4.2.1.51). Catalysed by prephenate dehydratase: O5O44_15620.
L-Serine => O-Acetyl-L-serine. L-Serine + Acetyl-CoA <=> O-Acetyl-L-serine + CoA (R00586, EC 2.3.1.30). Catalysed by serine O-acetyltransferase: O5O44_15680.
L-Serine + L-Homocysteine => L-Cystathionine. L-Serine + L-Homocysteine <=> L-Cystathionine + H2O (R01290, EC 4.2.1.22). Catalysed by cystathionine beta-synthase: O5O44_05435, O5O44_09885.
D-Ribose 5-phosphate => 5-Phospho-alpha-D-ribose 1-diphosphate. ATP + D-Ribose 5-phosphate <=> AMP + 5-Phospho-alpha-D-ribose 1-diphosphate (R01049, EC 2.7.6.1). Catalysed by ribose-phosphate pyrophosphokinase: O5O44_00695, O5O44_14670.
3-Methyl-2-oxobutanoic acid => alpha-Isopropylmalate. alpha-Isopropylmalate + CoA <=> Acetyl-CoA + 3-Methyl-2-oxobutanoic acid + H2O (R01213, EC 2.3.3.13). Catalysed by 2-isopropylmalate synthase: O5O44_15750.
alpha-Isopropylmalate => (2R,3S)-3-Isopropylmalate. (2R,3S)-3-Isopropylmalate <=> alpha-Isopropylmalate (R10170, EC 4.2.1.33). Catalysed by 3-isopropylmalate/(R)-2-methylmalate dehydratase large subunit: leuC; 3-isopropylmalate/(R)-2-methylmalate dehydratase small subunit: leuD.
(2R,3S)-3-Isopropylmalate => 4-Methyl-2-oxopentanoate. (2R,3S)-3-Isopropylmalate + NAD+ <=> 4-Methyl-2-oxopentanoate + CO2 + NADH + H+ (R10052, EC 1.1.1.85). Catalysed by 3-isopropylmalate dehydrogenase: leuB.
L-Aspartate <=> Oxaloacetate. L-Aspartate + 2-Oxoglutarate <=> Oxaloacetate + L-Glutamate (R00355, EC 2.6.1.1). Catalysed by aspartate aminotransferase: O5O44_13080, O5O44_13395.
L-Aspartate => L-Asparagine. ATP + L-Aspartate + L-Glutamine + H2O <=> AMP + Diphosphate + L-Asparagine + L-Glutamate (R00578, EC 6.3.5.4). Catalysed by asparagine synthase (glutamine-hydrolysing): asnB (O5O44_01655), asnB (O5O44_09610), asnB (O5O44_09685), asnB (O5O44_09695).
L-Glutamate => L-Glutamine. ATP + L-Glutamate + Ammonia <=> ADP + Orthophosphate + L-Glutamine (R00253, EC 6.3.1.2). Catalysed by glutamine synthetase: O5O44_06235, O5O44_06240.
L-Glutamine => L-Glutamate. 2 L-Glutamate + NADP+ <=> L-Glutamine + 2-Oxoglutarate + NADPH + H+ (R00114, EC 1.4.1.13). Catalysed by glutamate synthase (NADPH) large chain: gltB (O5O44_00565); glutamate synthase (NADPH) small chain: O5O44_00570.
L-Threonine <=> Glycine. L-Threonine <=> Glycine + Acetaldehyde (R00751, EC 4.1.2.48). Catalysed by threonine aldolase: O5O44_09910.
Glycine <=> L-Serine. 5,10-Methylenetetrahydrofolate + Glycine + H2O <=> Tetrahydrofolate + L-Serine (R00945, EC 2.1.2.1). Catalysed by glycine hydroxymethyltransferase: glyA (O5O44_08530).
L-Serine => Pyruvate. L-Serine <=> Pyruvate + Ammonia (R00220, EC 4.3.1.17, 4.3.1.19). Catalysed by L-serine dehydratase: O5O44_10565; threonine dehydratase: ilvA.
(S)-1-Pyrroline-5-carboxylate => L-Proline. L-Proline + NAD+ <=> (S)-1-Pyrroline-5-carboxylate + NADH + H+ (R01248, EC 1.5.1.2). Catalysed by pyrroline-5-carboxylate reductase: proC.
L-Phenylalanine => L-Tyrosine. Tetrahydrobiopterin + L-Phenylalanine + Oxygen <=> Dihydrobiopterin + L-Tyrosine + H2O (R01795, EC 1.14.16.1). Catalysed by phenylalanine-4-hydroxylase: O5O44_13955.
O-Acetyl-L-serine => S-Sulfo-L-cysteine. O-Acetyl-L-serine + Thiosulfate <=> S-Sulfo-L-cysteine + Acetate (R03132, EC 2.5.1.144). Catalysed by S-sulfo-L-cysteine synthase (O-acetyl-L-serine-dependent): cysM (O5O44_15675).
L-Histidinol => L-Histidine. L-Histidinol + 2 NAD+ + H2O <=> L-Histidine + 2 NADH + 2 H+ (R01158, EC 1.1.1.23). Catalysed by histidinol dehydrogenase: hisD.
L-Leucine <=> 4-Methyl-2-oxopentanoate. L-Leucine + 2-Oxoglutarate <=> 4-Methyl-2-oxopentanoate + L-Glutamate (R01090, EC 2.6.1.42). Catalysed by branched-chain amino acid aminotransferase: O5O44_06375, O5O44_07565.

Modules complete in this genome:
Lysine biosynthesis, DAP aminotransferase pathway, aspartate => lysine (M00527)
Valine/isoleucine biosynthesis, pyruvate => valine / 2-oxobutanoate => isoleucine (M00019)
Tryptophan biosynthesis, chorismate => tryptophan (M00023)
Histidine biosynthesis, PRPP => histidine (M00026)
Citrate cycle, first carbon oxidation, oxaloacetate => 2-oxoglutarate (M00010)
Glycolysis, core module involving three-carbon compounds (M00002)
PRPP biosynthesis, ribose-5P => PRPP (M00005)
Pentose phosphate pathway, non-oxidative phase, fructose-6P => ribose-5P (M00007)
Proline biosynthesis, glutamate => proline (M00015)
Threonine biosynthesis, aspartate => homoserine => threonine (M00018)
Isoleucine biosynthesis, pyruvate => 2-oxobutanoate (M00535)
Isoleucine biosynthesis, threonine => 2-oxobutanoate => isoleucine (M00570)
Leucine biosynthesis, 2-oxoisovalerate => 2-oxoisocaproate (M00432)
